Respiratory chain in an organism or community that the file does not name
Subsystem of G2R10 (sirno/niche_expansion_data), a genome-scale metabolic model of an organism or community that the file does not name. It holds 3 reactions and 1 gene.
The model file names no subsystems; reactions are grouped by the subsystem or pathway that their identifiers have in BiGG, VMH, KEGG or MetaCyc, so a group may be only a fragment of its pathway.

1. BC10 new (BC10_new)
   2 H+ [cytosol] + 2 Ferricytochrome c-553 [cytosol] + Menaquinol 6 [cytosol] -> 4 H+ [extracellular space] + Menaquinone 6 [cytosol] + 2 Ferrocytochrome c-553 [cytosol]
   Genes: SEED_fig_6666666_304743_peg_2059

2. CYOO HP (CYOO_HP)
   5.98 H+ [cytosol] + O2 [cytosol] + 4 Ferrocytochrome c-553 [cytosol] -> 1.99 H2O [cytosol] + 0.005 Superoxide anion [cytosol] + 2 H+ [extracellular space] + 4 Ferricytochrome c-553 [cytosol]
   Genes: SEED_fig_6666666_304743_peg_2059

3. LDH D1 (LDH_D1)
   D-Lactate + Menaquinone 6 -> Pyruvate + Menaquinol 6  (cytosol)